molybdenum cofactor biosynthesis in Manihot esculenta
Subsystem of Manihot_esculenta_SEED_model (dengxiao01/model_contorl), a genome-scale metabolic model of Manihot esculenta. It holds 3 reactions and 2 genes.
The model file names no subsystems; reactions are grouped by the subsystem or pathway that their identifiers have in BiGG, VMH, KEGG or MetaCyc, so a group may be only a fragment of its pathway.

1. IscS, EC 2.8.1.7
   L-Cysteine + -Cys- <=> L-Alanine + 3-disulfanylalanine residue  (cytosol_0)
   Genes: cassava4.1_007313m

2. IscS, EC 2.8.1.7
   L-Cysteine + -Cys- <=> L-Alanine + 3-disulfanylalanine residue  (stroma_0)
   Genes: cassava4.1_009887m

3. IscS, EC 2.8.1.7
   L-Cysteine + -Cys- <=> L-Alanine + 3-disulfanylalanine residue  (mitochondria_0)
   Genes: cassava4.1_007313m